One subsystem of AGORA2 Bacteroides vulgatus ERR1022411, a genome-scale metabolic model of Bacteroides vulgatus ERR1022411, version 2.01: 16 reactions and 19 genes.

- D-Fructose 1-phosphate <=> Dihydroxyacetone phosphate + D-Glyceraldehyde in the cytosol. D-Fructose 1-Phosphate D-Glyceraldehyde-3-Phosphate-Lyase (EC 4.1.2.13), encoded by ERR1022411.contigs.RAST.CDS.2997.
- L-Rhamnulose 1-phosphate <=> Dihydroxyacetone phosphate + (S)-lactaldehyde in the cytosol. Rhamnulose-1-phosphate aldolase (EC 4.1.2.19), encoded by ERR1022411.contigs.RAST.CDS.1730.
- L-fucose <=> L-fuculose in the cytosol. L-fucose isomerase (EC 5.3.1.25), encoded by ERR1022411.contigs.RAST.CDS.4113.
- ATP + D-Mannose => ADP + proton + D-Mannose 6-phosphate in the cytosol. Hexokinase (D-Mannose:ATP) (EC 2.7.1.1, 2.7.1.7), no gene assigned.
- D-Mannose 6-phosphate <=> D-Fructose 6-phosphate in the cytosol. Mannose-6-Phosphate Isomerase (EC 5.3.1.8), encoded by ERR1022411.contigs.RAST.CDS.140.
- D-Mannose 1-phosphate <=> D-Mannose 6-phosphate in the cytosol. Phosphomannomutase (EC 5.4.2.8), encoded by ERR1022411.contigs.RAST.CDS.2516.
- GTP + proton + D-Mannose 1-phosphate => GDP-alpha-D-mannose(2-) + Diphosphate in the cytosol. mannose-1-phosphate guanylyltransferase (EC 2.7.7.13), encoded by ERR1022411.contigs.RAST.CDS.4186.
- GDP-alpha-D-mannose(2-) => GDP-4-dehydro-6-deoxy-alpha-D-mannose(2-) + Water in the cytosol. GDP-D-Mannose Dehydratase (EC 4.2.1.47), encoded by ERR1022411.contigs.RAST.CDS.3211 or ERR1022411.contigs.RAST.CDS.3675.
- GDP-4-dehydro-6-deoxy-alpha-D-mannose(2-) + proton + Nicotinamide adenine dinucleotide phosphate - reduced => GDP-L-fucose(2-) + Nicotinamide adenine dinucleotide phosphate in the cytosol. GDP-L-Fucose Synthase (EC 1.1.1.271), encoded by ERR1022411.contigs.RAST.CDS.3210 or ERR1022411.contigs.RAST.CDS.3674.
- GDP + proton + D-Mannose 1-phosphate => GDP-alpha-D-mannose(2-) + hydrogenphosphate in the cytosol. Mannose-1-Phosphate Guanylyltransferase (GDP) (EC 2.7.7.22), encoded by ERR1022411.contigs.RAST.CDS.3673 or ERR1022411.contigs.RAST.CDS.3212.
- Water + mannotriose (beta-1,4) <=> D-Galactose + Melibiose in the cytosol. Alpha-galactosidase (EC 3.2.1.22), encoded by ERR1022411.contigs.RAST.CDS.400.
- L-Rhamnose <=> L-Rhamnulose in the cytosol. L-rhamnose isomerase (EC 5.3.1.14), encoded by ERR1022411.contigs.RAST.CDS.1728.
- ATP + L-Rhamnulose => ADP + proton + L-Rhamnulose 1-phosphate in the cytosol. rhamnulokinase (EC 2.7.1.5), encoded by ERR1022411.contigs.RAST.CDS.1727.
- Nicotinamide adenine dinucleotide + D-glucitol => D-Fructose + proton + Nicotinamide adenine dinucleotide - reduced in the cytosol. D-Sorbitol Dehydrogenase (D-Fructose Producing) (EC 1.1.1.14, 1.1.1.15), encoded by ERR1022411.contigs.RAST.CDS.335.
- ATP + D-Fructose => ADP + D-Fructose 6-phosphate + proton in the cytosol. Hexokinase (D-Fructose:ATP) (EC 2.7.1.1, 2.7.1.4), encoded by ERR1022411.contigs.RAST.CDS.2734 or ERR1022411.contigs.RAST.CDS.3003.
- D-glucose <=> D-Fructose in the cytosol. xylose isomerase (EC 5.3.1.5), encoded by ERR1022411.contigs.RAST.CDS.3218.

Genes: ERR1022411.contigs.RAST.CDS.2997, ERR1022411.contigs.RAST.CDS.4113, ERR1022411.contigs.RAST.CDS.3210, ERR1022411.contigs.RAST.CDS.3674, ERR1022411.contigs.RAST.CDS.3211, ERR1022411.contigs.RAST.CDS.3675, ERR1022411.contigs.RAST.CDS.2734, ERR1022411.contigs.RAST.CDS.3003, ERR1022411.contigs.RAST.CDS.4186, ERR1022411.contigs.RAST.CDS.3673, ERR1022411.contigs.RAST.CDS.3212, ERR1022411.contigs.RAST.CDS.140, ERR1022411.contigs.RAST.CDS.400, ERR1022411.contigs.RAST.CDS.2516, ERR1022411.contigs.RAST.CDS.1728, ERR1022411.contigs.RAST.CDS.1727, ERR1022411.contigs.RAST.CDS.1730, ERR1022411.contigs.RAST.CDS.335, ERR1022411.contigs.RAST.CDS.3218

Subsystem: Fructose and mannose metabolism